L-valine biosynthesis in Acutalibacter muris
Subsystem of KB18 (AGStecher/OMM12-Resource), a genome-scale metabolic model of Acutalibacter muris. It holds 21 reactions and 6 genes.

1. L-Leucine:2-oxoglutarate aminotransferase (rxn00806_c0), EC 2.6.1.42
   2-Oxoglutarate + L-Leucine <-> L-Glutamate + 4MOP  (cytosol)
   Genes: QQR28934_1

2. L-Valine:2-oxoglutarate aminotransferase (rxn00903_c0), EC 2.6.1.42
   2-Oxoglutarate + L-Valine <-> L-Glutamate + 3-Methyl-2-oxobutanoate  (cytosol)
   Genes: QQR28934_1

3. L-Isoleucine:2-oxoglutarate aminotransferase (rxn01575_c0), EC 2.6.1.42
   2-Oxoglutarate + L-Isoleucine <-> L-Glutamate + 3MOP  (cytosol)
   Genes: QQR28934_1

4. (R)-2,3-Dihydroxy-3-methylbutanoate:NADP+ oxidoreductase (isomerizing) (rxn15466_c0), EC 1.1.1.86, 1.1.1.89
   NADP + (2R)-2,3-dihydroxy-3-methylbutanoate <-> H+ + NADPH + (2S)-2-hydroxy-2-methyl-3-oxobutanoate  (cytosol)
   Genes: QQR29282_1

5. (S)-2-Acetolactate pyruvate-lyase (carboxylating) (rxn15491_c0), EC 2.2.1.6, 4.1.3.18
   TPP + (2S)-2-hydroxy-2-methyl-3-oxobutanoate <-> Pyruvate + 2-Hydroxyethyl-ThPP  (cytosol)
   Genes: QQR29285_1 or QQR30257_1

6. pyruvate:pyruvate acetaldehydetransferase (decarboxylating) (rxn00003_c0), EC 2.2.1.6, 4.1.3.18
   2 Pyruvate + H+ -> CO2 + ALCTT  (cytosol)
   Genes: QQR29285_1 or QQR30257_1

7. 2-Acetolactate pyruvate-lyase (carboxylating) (rxn02185_c0), EC 2.2.1.6, 4.1.3.18
   ALCTT + TPP <-> Pyruvate + 2-Hydroxyethyl-ThPP  (cytosol)
   Genes: QQR29285_1 or QQR30257_1

8. pyruvate:thiamin diphosphate acetaldehydetransferase (decarboxylating) (rxn00011_c0), EC 2.2.1.6, 4.1.3.18
   Pyruvate + H+ + TPP -> CO2 + 2-Hydroxyethyl-ThPP  (cytosol)
   Genes: QQR29285_1 or QQR30257_1

9. (S)-2-Aceto-2-hydroxybutanoate pyruvate-lyase (carboxylating) (rxn03194_c0), EC 2.2.1.6, 4.1.3.18
   2-Hydroxyethyl-ThPP + 2-Oxobutyrate <-> TPP + 2-Aceto-2-hydroxybutanoate  (cytosol)
   Genes: QQR29285_1 or QQR30257_1

10. (S)-2-Aceto-2-hydroxybutanoate:NADP+ oxidoreductase (isomerizing) (rxn03436_c0), EC 1.1.1.86, 1.1.1.89
   2-Aceto-2-hydroxybutanoate <-> (R)-3-Hydroxy-3-methyl-2-oxopentanoate  (cytosol)
   Genes: QQR29282_1

11. (R)-2,3-Dihydroxy-3-methylpentanoate:NADP+ oxidoreductase (isomerizing) (rxn03435_c0), EC 1.1.1.86, 1.1.1.89
   NADP + 2,3-Dihydroxy-3-methylvalerate <-> H+ + NADPH + (R)-3-Hydroxy-3-methyl-2-oxopentanoate  (cytosol)
   Genes: QQR29282_1

12. ketol-acid reductoisomerase (2-Acetolactate) (rxn08764_c0), EC 1.1.1.86, 1.1.1.89
   H+ + NADPH + 2-Aceto-2-hydroxybutanoate <-> NADP + 2,3-Dihydroxy-3-methylvalerate  (cytosol)
   Genes: QQR29282_1

13. (R)-2,3-Dihydroxy-3-methylpentanoate hydro-lyase (rxn03437_c0), EC 4.2.1.9
   2,3-Dihydroxy-3-methylvalerate -> H2O + 3MOP  (cytosol)
   Genes: QQR29280_1 or QQR32084_1

14. dihydroxy-acid dehydratase (2,3-dihydroxy-3-methylpentanoate) (rxn09889_c0), EC 4.2.1.9
   2,3-Dihydroxy-3-methylvalerate -> H2O + (R)-2-Oxo-3-methylpentanoate  (cytosol)
   Genes: QQR29280_1 or QQR32084_1

15. pyruvate:2-oxobutanoate acetaldehydetransferase (decarboxylating) (rxn08043_c0), EC 2.2.1.6, 4.1.3.18
   Pyruvate + H+ + 2-Oxobutyrate -> CO2 + 2-Aceto-2-hydroxybutanoate  (cytosol)
   Genes: QQR29285_1 or QQR30257_1

16. pyruvate:pyruvate acetaldehydetransferase (decarboxylating) (rxn15021_c0), EC 2.2.1.6, 4.1.3.18
   2 Pyruvate + H+ -> CO2 + (2S)-2-hydroxy-2-methyl-3-oxobutanoate  (cytosol)
   Genes: QQR29285_1 or QQR30257_1

17. (S)-2-Acetolactate methylmutase (rxn15511_c0), EC 1.1.1.86, 1.1.1.89
   (2S)-2-hydroxy-2-methyl-3-oxobutanoate <-> 2-Oxo-3-hydroxyisovalerate  (cytosol)
   Genes: QQR29282_1

18. (R)-2,3-Dihydroxy-3-methylbutanoate:NADP+ oxidoreductase (isomerizing) (rxn03068_c0), EC 1.1.1.86, 1.1.1.89
   NADP + 2,3-Dihydroxy-isovalerate <-> H+ + NADPH + 2-Oxo-3-hydroxyisovalerate  (cytosol)
   Genes: QQR29282_1

19. 2,3-Dihydroxy-3-methylbutanoate:NADP+ oxidoreductase (isomerizing) (rxn02186_c0), EC 1.1.1.86, 1.1.1.89
   ALCTT + H+ + NADPH -> NADP + 2,3-Dihydroxy-isovalerate  (cytosol)
   Genes: QQR29282_1

20. 2,3-Dihydroxy-3-methylbutanoate hydro-lyase (rxn00898_c0), EC 4.2.1.9
   2,3-Dihydroxy-isovalerate -> H2O + 3-Methyl-2-oxobutanoate  (cytosol)
   Genes: QQR29280_1 or QQR32084_1

21. (R)-2,3-Dihydroxy-3-methylbutanoate hydro-lyase (rxn15467_c0), EC 4.2.1.9
   (2R)-2,3-dihydroxy-3-methylbutanoate -> H2O + 3-Methyl-2-oxobutanoate  (cytosol)
   Genes: QQR29280_1 or QQR32084_1